O-Antigen nucleotide sugar biosynthesis - Alteromonas mediterranea UM7
KEGG pathway amai00541
Organism: Alteromonas mediterranea UM7 (Prokaryotes > Bacteria > other Gammaproteobacteria > Alteromonas)
Genes are placed on KEGG's reference pathway by orthology. The organism may not use every step.
Class: Metabolism > Glycan biosynthesis and metabolism

dTDP-L-Rha biosynthesis, Glc-1P => dTDP-L-Rha (module M00793, complete in this genome):
Step 1: D-Glucose 1-phosphate => dTDP-glucose. dTTP + D-Glucose 1-phosphate <=> Diphosphate + dTDP-glucose (R02328, EC 2.7.7.24). Catalysed by glucose-1-phosphate thymidylyltransferase: I635_17620.
Step 2: dTDP-glucose => dTDP-4-oxo-6-deoxy-D-glucose. dTDP-glucose <=> dTDP-4-oxo-6-deoxy-D-glucose + H2O (R06513, EC 4.2.1.46). Catalysed by dTDP-glucose 4,6-dehydratase: I635_17605.
Step 3: dTDP-4-oxo-6-deoxy-D-glucose <=> dTDP-4-dehydro-beta-L-rhamnose (R06514, EC 5.1.3.13). Catalysed by dTDP-4-dehydrorhamnose 3,5-epimerase: I635_17615.
Step 4: dTDP-4-dehydro-beta-L-rhamnose => dTDP-L-rhamnose. dTDP-L-rhamnose + NADP+ <=> dTDP-4-dehydro-beta-L-rhamnose + NADPH + H+ (R02777, EC 1.1.1.133). Catalysed by dTDP-4-dehydrorhamnose reductase: I635_17610.

UDP-ManNAcA biosynthesis, UDP-GlcNAc => UDP-ManNAcA (module M01014, complete in this genome):
Step 1: UDP-N-acetyl-alpha-D-glucosamine <=> UDP-N-acetyl-D-mannosamine (R00420, EC 5.1.3.14). Catalysed by UDP-N-acetylglucosamine 2-epimerase (non-hydrolysing): I635_14020.
Step 2: UDP-N-acetyl-D-mannosamine => UDP-N-acetyl-D-mannosaminouronate. UDP-N-acetyl-D-mannosamine + 2 NAD+ + H2O <=> UDP-N-acetyl-D-mannosaminouronate + 2 NADH + 2 H+ (R03317, EC 1.1.1.336). Catalysed by UDP-N-acetyl-D-mannosaminuronic acid dehydrogenase: I635_14015.

CMP-Pse5Ac7Ac biosynthesis, UDP-GlcNAc => CMP-Pse5Ac7Ac (module M01007, partly present):
Step 1: UDP-N-acetyl-alpha-D-glucosamine => UDP-2-acetamido-2,6-dideoxy-beta-L-arabino-hexos-4-ulose. UDP-N-acetyl-alpha-D-glucosamine <=> UDP-2-acetamido-2,6-dideoxy-beta-L-arabino-hexos-4-ulose + H2O (R09697, EC 4.2.1.115). Catalysed by UDP-N-acetylglucosamine 4,6-dehydratase: I635_05125.
Step 2: UDP-2-acetamido-2,6-dideoxy-beta-L-arabino-hexos-4-ulose => UDP-4-amino-4,6-dideoxy-N-acetyl-beta-L-altrosamine. Reaction R09825. No gene is listed for this step.
Step 3: UDP-4-amino-4,6-dideoxy-N-acetyl-beta-L-altrosamine => UDP-2,4-bis(acetamido)-2,4,6-trideoxy-beta-L-altropyranose. Reaction R09842. No gene is listed for this step.
Step 4: UDP-2,4-bis(acetamido)-2,4,6-trideoxy-beta-L-altropyranose => 2,4-Bis(acetamido)-2,4,6-trideoxy-beta-L-altropyranose. UDP-2,4-bis(acetamido)-2,4,6-trideoxy-beta-L-altropyranose + H2O <=> 2,4-Bis(acetamido)-2,4,6-trideoxy-beta-L-altropyranose + UDP (R09834, EC 3.6.1.57). Catalysed by UDP-2,4-diacetamido-2,4,6-trideoxy-beta-L-altropyranose hydrolase: I635_05135.
Step 5: 2,4-Bis(acetamido)-2,4,6-trideoxy-beta-L-altropyranose => Pseudaminic acid. Reaction R09841. No gene is listed for this step.
Step 6: Pseudaminic acid => CMP-pseudaminic acid. Pseudaminic acid + CTP <=> CMP-pseudaminic acid + Diphosphate (R09843, EC 2.7.7.81). Catalysed by pseudaminic acid cytidylyltransferase: I635_05225.

Further reactions:
* UDP-glucose => UDP-glucuronate. UDP-glucose + H2O + 2 NAD+ <=> UDP-glucuronate + 2 NADH + 2 H+ (R00286, EC 1.1.1.22). Catalysed by UDPglucose 6-dehydrogenase: I635_17595.
* D-Mannose 1-phosphate <=> GDP-mannose. GTP + D-Mannose 1-phosphate <=> Diphosphate + GDP-mannose (R00885, EC 2.7.7.13). Catalysed by mannose-1-phosphate guanylyltransferase / mannose-6-phosphate isomerase: I635_17590.
* D-Glucose 1-phosphate <=> UDP-glucose. UTP + D-Glucose 1-phosphate <=> Diphosphate + UDP-glucose (R00289, EC 2.7.7.9). Catalysed by UTP--glucose-1-phosphate uridylyltransferase: I635_04700.
* N-Acetyl-alpha-D-glucosamine 1-phosphate => UDP-N-acetyl-alpha-D-glucosamine. UTP + N-Acetyl-alpha-D-glucosamine 1-phosphate <=> Diphosphate + UDP-N-acetyl-alpha-D-glucosamine (R00416, EC 2.7.7.23). Catalysed by bifunctional UDP-N-acetylglucosamine pyrophosphorylase / glucosamine-1-phosphate N-acetyltransferase: I635_19145.

Other genes on the map:
* I635_04645: UDP-glucose 4-epimerase [K01784; EC 5.1.3.2]
* I635_01145: UDP-glucose 4-epimerase [K01784; EC 5.1.3.2]
* I635_05215: UDP-galactopyranose mutase [K01854; EC 5.4.99.9]
* I635_13950: capsular polysaccharide biosynthesis protein I [K08679; EC 5.1.3.6]
* I635_08175: mannose-1-phosphate guanylyltransferase [K01809; EC 5.3.1.8]
* I635_10260: phosphomannomutase [K01840; EC 5.4.2.8]

Modules complete in this genome:
* CMP-KDO biosynthesis, ribulose-5P => CMP-KDO (M00063)
* dTDP-L-Rha biosynthesis, Glc-1P => dTDP-L-Rha (M00793)
* UDP-ManNAcA biosynthesis, UDP-GlcNAc => UDP-ManNAcA (M01014)
